Cardiolipin Biosynthesis CL(16:0/18:1(9Z)/14:0/18:0) (SMP0637046)

Organism: Rattus norvegicus
Category: Metabolite Pathway / Metabolic
Propagated by homology from SMP0206172

Summary:
Cardiolipin (CL) is an important component of the inner mitochondrial membrane where it constitutes about 20% of the total lipid composition. It is essential for the optimal function of numerous enzymes that are involved in mitochondrial energy metabolism (Wikipedia). Cardiolipin biosynthesis occurs mainly in the mitochondria, but there also exists an alternative synthesis route for CDP-diacylglycerol that takes place in the endoplasmic reticulum. This second route may supplement this pathway. All membrane-localized enzymes are coloured dark green in the image. First, dihydroxyacetone phosphate (or glycerone phosphate) from glycolysis is used by the cytosolic enzyme glycerol-3-phosphate dehydrogenase [NAD(+)] to synthesize sn-glycerol 3-phosphate. Second, the mitochondrial outer membrane enzyme glycerol-3-phosphate acyltransferase esterifies an acyl-group to the sn-1 position of sn-glycerol 3-phosphate to form 1-acyl-sn-glycerol 3-phosphate (lysophosphatidic acid or LPA). Third, the enzyme 1-acyl-sn-glycerol-3-phosphate acyltransferase converts LPA into phosphatidic acid (PA or 1,2-diacyl-sn-glycerol 3-phosphate) by esterifying an acyl-group to the sn-2 position of the glycerol backbone. PA is then transferred to the inner mitochondrial membrane to continue cardiolipin synthesis. Fourth, magnesium-dependent phosphatidate cytidylyltransferase catalyzes the conversion of PA into CDP-diacylglycerol. Fifth, CDP-diacylglycerol--glycerol-3-phosphate 3-phosphatidyltransferase synthesizes phosphatidylglycerophosphate (PGP). Sixth, phosphatidylglycerophosphatase and protein-tyrosine phosphatase dephosphorylates PGP to form phosphatidylglycerol (PG). Last, cardiolipin synthase catalyzes the synthesis of cardiolipin by transferring a phosphatidyl group from a second CDP-diacylglycerol to PG. It requires a divalent metal cation cofactor.

References:
PMID 15057822, PMID 22673903, PMID 15489334, PMID 15632090